Path2Models BMID000000141913: One carbon pool by folate
Organism: Leuconostoc mesenteroides subsp. mesenteroides (strain ATCC 8293 / NCDO 523)
23 reactions and 13 genes.
The model assigns no subsystems; reactions are grouped by the KEGG pathway of their KEGG reaction, so a group may be only a fragment of its pathway. Arrows are two-way because the pipeline did not curate directions.

- (6R)-5,10-methylenetetrahydrofolate + dUMP <-> dTMP + dihydrofolate(2-) in the intracellular. 5,10-Methylenetetrahydrofolate:dUMP C-methyltransferase (EC 2.1.1.45), encoded by LEUM_RS02235 [LEUM_0458] or LEUM_RS07105 [LEUM_1454].
- H(+) + NADH(2-) + dihydrofolate(2-) <-> (6S)-5,6,7,8-tetrahydrofolate + NAD(+) in the intracellular. 5,6,7,8-tetrahydrofolate:NAD+ oxidoreductase (EC 1.5.1.3), encoded by LEUM_RS03685 [LEUM_0757].
- H(+) + NADH(2-) + folate <-> dihydrofolate(2-) + NAD(+) in the intracellular. dihydrofolate:NAD+ oxidoreductase (EC 1.5.1.3), encoded by LEUM_RS03685 [LEUM_0757].
- H(+) + dihydrofolate(2-) + NADPH <-> NADP(+) + (6S)-5,6,7,8-tetrahydrofolate in the intracellular. 5,6,7,8-tetrahydrofolate:NADP+ oxidoreductase (EC 1.5.1.3), encoded by LEUM_RS03685 [LEUM_0757].
- H(+) + NADPH + folate <-> dihydrofolate(2-) + NADP(+) in the intracellular. dihydrofolate:NADP+ oxidoreductase (EC 1.5.1.3), encoded by LEUM_RS03685 [LEUM_0757].
- H(+) + (6R)-5,10-methylenetetrahydrofolate + NADPH <-> 5-methyltetrahydrofolate(2-) + NADP(+) in the intracellular. 5-methyltetrahydrofolate:NADP+ oxidoreductase (EC 1.5.1.20, 1.7.99.5), encoded by LEUM_RS08750 [LEUM_1795].
- H(+) + NADH(2-) + (6R)-5,10-methylenetetrahydrofolate <-> 5-methyltetrahydrofolate(2-) + NAD(+) in the intracellular. 5-methyltetrahydrofolate:NAD+ oxidoreductase (EC 1.5.1.20), encoded by LEUM_RS08750 [LEUM_1795].
- L-methionine zwitterion + (6S)-5,6,7,8-tetrahydrofolate <-> homocysteine zwitterion + 5-methyltetrahydrofolate(2-) in the intracellular. 5-Methyltetrahydrofolate:L-homocysteine S-methyltransferase (EC 2.1.1.13, 2.1.1.14), encoded by metE [LEUM_1794].
- 2 H(+) + 2 reduced ferredoxin + (6R)-5,10-methylenetetrahydrofolate <-> 2 oxidized ferredoxin + 5-methyltetrahydrofolate(2-) in the intracellular. 5-methyltetrahydrofolate:ferredoxin oxidoreductase (EC 1.5.7.1), encoded by LEUM_RS08750 [LEUM_1795].
- 2 H(+) + 2 NADH(2-) + folate <-> (6S)-5,6,7,8-tetrahydrofolate + 2 NAD(+) in the intracellular. 5,6,7,8-tetrahydrofolate:NAD+ oxidoreductase (EC 1.5.1.3), encoded by LEUM_RS03685 [LEUM_0757].
- (6R)-5,10-methylenetetrahydrofolate + NAD(+) <-> NADH(2-) + (6R)-5,10-methenyltetrahydrofolate in the intracellular. 5,10-methylenetetrahydrofolate:NAD+ oxidoreductase (EC 1.5.1.15, 1.5.1.5), encoded by LEUM_RS02245 [LEUM_0460].
- H2O + N(1)-(5-phospho-D-ribosyl)glycinamide(1-) + (6R)-5,10-methenyltetrahydrofolate <-> 2 H(+) + N(2)-formyl-N(1)-(5-phospho-D-ribosyl)glycinamide(2-) + (6S)-5,6,7,8-tetrahydrofolate in the intracellular. R04326 (EC 2.1.2.2), encoded by purN [LEUM_0726].
- H(+) + N(2)-formyl-N(1)-(5-phospho-D-ribosyl)glycinamide(2-) + (6S)-5,6,7,8-tetrahydrofolate <-> 10-formyltetrahydrofolate(2-) + N(1)-(5-phospho-D-ribosyl)glycinamide(1-) in the intracellular. 10-Formyltetrahydrofolate:5'-phosphoribosylglycinamide formyltransferase (EC 2.1.2.2), encoded by purN [LEUM_0726] or LEUM_RS03420 [LEUM_0701] or purH [LEUM_0727].
- 10-formyltetrahydrofolate(2-) + 5-amino-1-(5-phospho-D-ribosyl)imidazole-4-carboxamide(2-) <-> 5-formamido-1-(5-phospho-D-ribosyl)imidazole-4-carboxamide(2-) + (6S)-5,6,7,8-tetrahydrofolate in the intracellular. 10-Formyltetrahydrofolate:5'-phosphoribosyl-5-amino-4-imidazolecarboxamide formyltransferase (EC 2.1.2.3), encoded by purH [LEUM_0727] or LEUM_RS03420 [LEUM_0701] or purN [LEUM_0726].
- (6R)-5,10-methylenetetrahydrofolate + H2O + glycine <-> L-serine + (6S)-5,6,7,8-tetrahydrofolate in the intracellular. 5,10-Methylenetetrahydrofolate:glycine hydroxymethyltransferase (EC 2.1.2.1), encoded by glyA [LEUM_0788].
- (6S)-5,6,7,8-tetrahydrofolate + N-formylmethionyl-tRNA(fMet) <-> 10-formyltetrahydrofolate(2-) + Met-tRNA(Met) in the intracellular. 10-Formyltetrahydrofolate:L-methionyl-tRNA N-formyltransferase (EC 2.1.2.9), encoded by fmt [LEUM_1514].
- H2O + (6R)-5,10-methenyltetrahydrofolate <-> H(+) + 10-formyltetrahydrofolate(2-) in the intracellular. 5,10-Methenyltetrahydrofolate 5-hydrolase (decyclizing) (EC 3.5.4.9, 6.3.4.3), encoded by LEUM_RS02245 [LEUM_0460].
- ATP + formate + (6S)-5,6,7,8-tetrahydrofolate <-> 10-formyltetrahydrofolate(2-) + ADP + phosphate in the intracellular. Formate:tetrahydrofolate ligase (ADP-forming) (EC 3.5.4.9, 6.3.4.3), encoded by LEUM_RS03420 [LEUM_0701] or purN [LEUM_0726] or purH [LEUM_0727].
- 2 H(+) + 2 NADPH + folate <-> 2 NADP(+) + (6S)-5,6,7,8-tetrahydrofolate in the intracellular. 5,6,7,8-tetrahydrofolate:NADP+ oxidoreductase (EC 1.5.1.3), encoded by LEUM_RS03685 [LEUM_0757].
- (6R)-5,10-methylenetetrahydrofolate + NADP(+) <-> (6R)-5,10-methenyltetrahydrofolate + NADPH in the intracellular. 5,10-methylenetetrahydrofolate:NADP+ oxidoreductase (EC 1.5.1.5), encoded by LEUM_RS02245 [LEUM_0460].
- H(+) + ATP + 5-Formyltetrahydrofolate <-> H(+) + (6R)-5,10-methenyltetrahydrofolate + ADP + phosphate in the intracellular. 5-Formyltetrahydrofolate cyclo-ligase (ADP-forming) (EC 6.3.3.2), encoded by LEUM_RS03845 [LEUM_0789] or LEUM_RS10235 [LEUM_A22].
- D-alanine zwitterion + (6R)-5,10-methylenetetrahydrofolate + H2O <-> 2-methylserine zwitterion + (6S)-5,6,7,8-tetrahydrofolate in the intracellular. 5,10-Methylenetetrahydrofolate:D-alanine 2-hydroxymethyltransferase (EC 2.1.2.7), encoded by glyA [LEUM_0788].
- NH4(+) + dihydrolipoylprotein + (6R)-5,10-methylenetetrahydrofolate <-> (6S)-5,6,7,8-tetrahydrofolate + S(8)-aminomethyldihydrolipoylprotein in the intracellular. S-aminomethyldihydrolipoylprotein:(6S)-tetrahydrofolate aminomethyltransferase (ammonia-forming) (EC 2.1.2.10), encoded by glyA [LEUM_0788].